A KEGG organism pathway
Organism: Mycobacterium intracellulare ATCC 13950 (Prokaryotes > Bacteria > Actinomycetota > Mycobacterium)
Genes are placed on KEGG's reference pathway by orthology. The organism may not use every step.

Reactions:
L-Tyrosine <=> 3-(4-Hydroxyphenyl)pyruvate. L-Tyrosine + 2-Oxoglutarate <=> 3-(4-Hydroxyphenyl)pyruvate + L-Glutamate (R00734, EC 2.6.1.9). Catalysed by histidinol-phosphate aminotransferase: OCU_30190, OCU_22130, OCU_42880, OCU_02600.
Homogentisate => 4-Maleylacetoacetate. Homogentisate + Oxygen <=> 4-Maleylacetoacetate (R02519, EC 1.13.11.5). Catalysed by homogentisate 1,2-dioxygenase: OCU_38710.
3,4-Dihydroxyphenylacetaldehyde => 3,4-Dihydroxyphenylacetate. 3,4-Dihydroxyphenylacetaldehyde + NAD+ + H2O <=> 3,4-Dihydroxyphenylacetate + NADH + H+ (R03300, EC 1.2.1.39). Catalysed by phenylacetaldehyde dehydrogenase: OCU_20860, OCU_25790.
3,4-Dihydroxyphenylacetate => Homovanillate. S-Adenosyl-L-methionine + 3,4-Dihydroxyphenylacetate <=> S-Adenosyl-L-homocysteine + Homovanillate (R03304, EC 2.1.1.6). Catalysed by catechol O-methyltransferase: OCU_29030.
Tyramine => 4-Hydroxyphenylacetaldehyde. Tyramine + H2O + Oxygen <=> 4-Hydroxyphenylacetaldehyde + Ammonia + Hydrogen peroxide (R02382, EC 1.4.3.4). Catalysed by monoamine oxidase: OCU_11590, OCU_39050.
4-Hydroxyphenylacetaldehyde <=> 4-Hydroxyphenylacetate. 4-Hydroxyphenylacetaldehyde + NAD+ + H2O <=> 4-Hydroxyphenylacetate + NADH + H+ (R02695, EC 1.2.1.39). Catalysed by phenylacetaldehyde dehydrogenase: OCU_20860, OCU_25790.
2-Hydroxyhepta-2,4-dienedioate => 2,4-Dihydroxyhept-2-enedioate. 2-Hydroxyhepta-2,4-dienedioate + H2O <=> 2,4-Dihydroxyhept-2-enedioate (R06897, EC 4.2.1.-). Catalysed by 2-oxo-hept-3-ene-1,7-dioate hydratase: OCU_14460.
2,4-Dihydroxyhept-2-enedioate => Succinate semialdehyde. Succinate semialdehyde + Pyruvate <=> 2,4-Dihydroxyhept-2-enedioate (R01647, EC 4.1.2.52). Catalysed by 4-hydroxy-2-oxoheptanedioate aldolase: OCU_14470, OCU_49390, OCU_19520.
Succinate semialdehyde => Succinate. Succinate semialdehyde + NAD+ + H2O <=> Succinate + NADH + H+ (R00713, EC 1.2.1.16). Catalysed by succinate-semialdehyde dehydrogenase / glutarate-semialdehyde dehydrogenase: OCU_48440, OCU_28870.
Succinate semialdehyde => Succinate. Succinate semialdehyde + NADP+ + H2O <=> Succinate + NADPH + H+ (R00714, EC 1.2.1.16, 1.2.1.79). Catalysed by succinate-semialdehyde dehydrogenase / glutarate-semialdehyde dehydrogenase: OCU_48440, OCU_28870.
2-Oxohept-3-enedioate => 2,4-Dihydroxyhept-2-enedioate. 2-Oxohept-3-enedioate + H2O <=> 2,4-Dihydroxyhept-2-enedioate (R04132, EC 4.2.1.-). Catalysed by 2-oxo-hept-3-ene-1,7-dioate hydratase: OCU_14460.
Dopamine => 3,4-Dihydroxyphenylacetaldehyde. Dopamine + H2O + Oxygen <=> 3,4-Dihydroxyphenylacetaldehyde + Ammonia + Hydrogen peroxide (R04300, EC 1.4.3.4). Catalysed by monoamine oxidase: OCU_11590, OCU_39050.
Dopamine => 3-Methoxytyramine. S-Adenosyl-L-methionine + Dopamine <=> S-Adenosyl-L-homocysteine + 3-Methoxytyramine (R04301, EC 2.1.1.6). Catalysed by catechol O-methyltransferase: OCU_29030.
3-Methoxytyramine => 3-Methoxy-4-hydroxyphenylacetaldehyde. 3-Methoxytyramine + H2O + Oxygen <=> 3-Methoxy-4-hydroxyphenylacetaldehyde + Hydrogen peroxide + Ammonia (R04890, EC 1.4.3.4). Catalysed by monoamine oxidase: OCU_11590, OCU_39050.
L-Noradrenaline => 3,4-Dihydroxymandelaldehyde. L-Noradrenaline + H2O + Oxygen <=> 3,4-Dihydroxymandelaldehyde + Ammonia + Hydrogen peroxide (R02532, EC 1.4.3.4). Catalysed by monoamine oxidase: OCU_11590, OCU_39050.
3,4-Dihydroxymandelate <=> 3-Methoxy-4-hydroxymandelate. S-Adenosyl-L-methionine + 3,4-Dihydroxymandelate <=> S-Adenosyl-L-homocysteine + 3-Methoxy-4-hydroxymandelate (R04887, EC 2.1.1.6). Catalysed by catechol O-methyltransferase: OCU_29030.
L-Noradrenaline => L-Normetanephrine. S-Adenosyl-L-methionine + L-Noradrenaline <=> S-Adenosyl-L-homocysteine + L-Normetanephrine (R02534, EC 2.1.1.6). Catalysed by catechol O-methyltransferase: OCU_29030.
L-Normetanephrine => 3-Methoxy-4-hydroxyphenylglycolaldehyde. L-Normetanephrine + H2O + Oxygen <=> 3-Methoxy-4-hydroxyphenylglycolaldehyde + Ammonia + Hydrogen peroxide (R04893, EC 1.4.3.4). Catalysed by monoamine oxidase: OCU_11590, OCU_39050.
L-Adrenaline => 3,4-Dihydroxymandelaldehyde. L-Adrenaline + H2O + Oxygen <=> 3,4-Dihydroxymandelaldehyde + Methylamine + Hydrogen peroxide (R02919, EC 1.4.3.4). Catalysed by monoamine oxidase: OCU_11590, OCU_39050.
L-Adrenaline => L-Metanephrine. S-Adenosyl-L-methionine + L-Adrenaline <=> S-Adenosyl-L-homocysteine + L-Metanephrine (R02920, EC 2.1.1.6). Catalysed by catechol O-methyltransferase: OCU_29030.
L-Metanephrine => 3-Methoxy-4-hydroxyphenylglycolaldehyde. L-Metanephrine + H2O + Oxygen <=> 3-Methoxy-4-hydroxyphenylglycolaldehyde + Hydrogen peroxide + Methylamine (R04894, EC 1.4.3.4). Catalysed by monoamine oxidase: OCU_11590, OCU_39050.
3,4-Dihydroxyphenylethyleneglycol <=> 3,4-Dihydroxymandelaldehyde. 3,4-Dihydroxyphenylethyleneglycol + NAD+ <=> 3,4-Dihydroxymandelaldehyde + NADH + H+ (R04880, EC 1.1.1.1). Catalysed by S-(hydroxymethyl)glutathione dehydrogenase / alcohol dehydrogenase: OCU_21070, OCU_06020; alcohol dehydrogenase, propanol-preferring: OCU_26730.
3,4-Dihydroxyphenylethyleneglycol => 3-Methoxy-4-hydroxyphenylethyleneglycol. S-Adenosyl-L-methionine + 3,4-Dihydroxyphenylethyleneglycol <=> S-Adenosyl-L-homocysteine + 3-Methoxy-4-hydroxyphenylethyleneglycol (R04881, EC 2.1.1.6). Catalysed by catechol O-methyltransferase: OCU_29030.

Name of this pathway: Tyrosine metabolism - Mycobacterium intracellulare ATCC 13950
KEGG pathway mia00350
Class: Metabolism > Amino acid metabolism
